Fructose and mannose metabolism in Escherichia coli KTE169
Subsystem of AGORA2 Escherichia coli KTE169, a genome-scale metabolic model of Escherichia coli KTE169, version 2.01. It holds 29 reactions and 61 genes.

reaction | equation | compartment | EC | gene rule | PMID
alpha-D-mannosyl-3-phosphoglycerate phosphohydrolase | 2-(alpha-D-Mannosyl)-3-phosphoglycerate + H2O ⇌ H+ + 2(alpha-D-Mannosyl)-D-glycerate + phosphate | cytosol | - | WP_001313671.1 | -
D-Fructose 2-phosphate phosphatase | beta-D-Fructose 2-phosphate + H2O ⇌ D-Fructose + H+ + phosphate | cytosol | - | WP_001350296.1 | -
Hexokinase (D-Fructose:ATP) | ATP + D-Fructose → ADP + D-Fructose 6-phosphate + H+ | cytosol | 2.7.1.1, 2.7.1.4 | - | -
ADP:D-fructose-6-phosphate 1-phosphotransferase | ADP + D-Fructose 6-phosphate ⇌ AMP + D-Fructose 1,6-bisphosphate + H+ | cytosol | - | WP_000196715.1 or WP_001361088.1 or A31M_RS05395 or A31M_RS01185 or WP_000350265.1 | -
mannitol-1-phosphate 5-dehydrogenase | D-Mannitol 1-phosphate + NAD+ ⇌ D-Fructose 6-phosphate + H+ + NADH | cytosol | 1.1.1.17 | (WP_071526771.1 or WP_071525855.1 or WP_001350425.1 or A31M_RS01960) or (WP_071525855.1 or A31M_RS01960 or WP_001350425.1 or WP_071526771.1) | -
Mannose-6-Phosphate Isomerase | D-Mannose 6-phosphate ⇌ D-Fructose 6-phosphate | cytosol | 5.3.1.8 | WP_001170643.1 or A31M_RS12655 or A31M_RS10145 | -
sorbitol-6-phosphate dehydrogenase | NAD+ + D-Sorbitol 6-phosphate ⇌ D-Fructose 6-phosphate + H+ + NADH | cytosol | 1.1.1.140 | (A31M_RS07060 or WP_001195407.1 or A31M_RS22590) or (WP_001195407.1 or A31M_RS07060 or A31M_RS22590) | -
Ketohexokinase | ATP + D-Fructose → ADP + D-Fructose 1-phosphate + H+ | cytosol | 2.7.1.3 | A31M_RS22845 | -
D-Fructose 1-Phosphate D-Glyceraldehyde-3-Phosphate-Lyase | D-Fructose 1-phosphate ⇌ Dihydroxyacetone phosphate + D-Glyceraldehyde | cytosol | 4.1.2.13 | A31M_RS05955 or WP_000440772.1 | -
L-fuculose 1-phosphate aldolase | L-Fuculose 1-phosphate ⇌ Dihydroxyacetone phosphate + (S)-lactaldehyde | cytosol | 4.1.2.17 | A31M_RS06585 or A31M_RS04335 | -
Rhamnulose-1-phosphate aldolase | L-Rhamnulose 1-phosphate ⇌ Dihydroxyacetone phosphate + (S)-lactaldehyde | cytosol | 4.1.2.19 | WP_001179744.1 or A31M_RS00365 | -
Triokinase | ATP + D-Glyceraldehyde → ADP + Glyceraldehyde 3-phosphate + H+ | cytosol | 2.7.1.28 | WP_000706582.1 or A31M_RS18200 or WP_001350199.1 or A31M_RS20720 | -
xylose isomerase | D-glucose ⇌ D-Fructose | cytosol | 5.3.1.5 | (WP_001149592.1 or A31M_RS02105) or (A31M_RS22565 or WP_000789981.1) | -
ATP:erythritol 4-phosphotransferase | ATP + Erythritol ⇌ ADP + D-Erythritol 4-phosphate | cytosol | - | WP_000136804.1 or A31M_RS00250 | -
Fructose-2, 6-Bisphosphate 2-Phosphatase | beta-D-fructofuranose 2,6-bisphosphate(4-) + H2O → D-Fructose 6-phosphate + phosphate | cytosol | 3.1.3.46 | A31M_RS00155 or A31M_RS18355 or A31M_RS00165 or A31M_RS00170 | -
L-fucose isomerase | L-fucose ⇌ L-fuculose | cytosol | 5.3.1.25 | A31M_RS06575 or WP_000724161.1 | -
L-fuculokinase | ATP + L-fuculose → ADP + L-Fuculose 1-phosphate + H+ | cytosol | 2.7.1.51 | (WP_001350149.1 or A31M_RS06570) or WP_001171700.1 | -
Fucokinase | ATP + L-fucose → ADP + L-Fucose 1-phosphate + H+ | cytosol | 2.7.1.52 | A31M_RS09595 or WP_000091263.1 | -
Hexokinase (D-Mannose:ATP) | ATP + D-Mannose → ADP + H+ + D-Mannose 6-phosphate | cytosol | 2.7.1.1, 2.7.1.7 | - | -
Phosphomannomutase | D-Mannose 1-phosphate ⇌ D-Mannose 6-phosphate | cytosol | 5.4.2.8 | A31M_RS10150 | -
Mannose-1-Phosphate Guanylyltransferase (GDP) | GDP + H+ + D-Mannose 1-phosphate → GDP-alpha-D-mannose(2-) + phosphate | cytosol | 2.7.7.22 | A31M_RS10145 or A31M_RS10145 | -
GDP-D-Mannose Dehydratase | GDP-alpha-D-mannose(2-) → GDP-4-dehydro-6-deoxy-alpha-D-mannose(2-) + H2O | cytosol | 4.2.1.47 | A31M_RS10125 or WP_000048190.1 | -
GDP-L-Fucose Synthase | GDP-4-dehydro-6-deoxy-alpha-D-mannose(2-) + H+ + NADPH → GDP-L-fucose(2-) + NADP+ | cytosol | 1.1.1.271 | A31M_RS10130 | -
Alpha-galactosidase (EC 3.2.1.22) | H2O + mannotriose (beta-1,4) ⇌ D-Galactose + Melibiose | cytosol | 3.2.1.22 | A31M_RS22020 | -
mannitol 1 phosphatase | H2O + D-Mannitol 1-phosphate → D-Mannitol + phosphate | cytosol | - | A31M_RS15725 | -
L-rhamnose isomerase | L-Rhamnose ⇌ L-Rhamnulose | cytosol | 5.3.1.14 | (A31M_RS00360 or WP_001350266.1) or (WP_001350266.1 or A31M_RS00360) | -
rhamnulokinase | ATP + L-Rhamnulose → ADP + H+ + L-Rhamnulose 1-phosphate | cytosol | 2.7.1.5 | WP_000144110.1 or A31M_RS00355 | -
salicylaldehyde:NAD+ oxidoreductase | H2O + NAD+ + Salicylaldehyde ⇌ 2 H+ + NADH + Salicylic acid, o-Hydroxybenzoic acid | cytosol | - | A31M_RS02795 or WP_000799949.1 or WP_001289178.1 | -
L-sorbose 1-phosphate reductase | NADPH + L-Sorbose 1-phosphate ⇌ NADP+ + D-Sorbitol 6-phosphate | cytosol | 1.1.1.- | WP_000858555.1 or WP_000853185.1 or A31M_RS22615 | -

Genes: WP_000196715.1, WP_001361088.1, A31M_RS05395, A31M_RS01185, WP_000350265.1, WP_001313671.1, WP_001350296.1, WP_000136804.1, A31M_RS00250, A31M_RS05955, WP_000440772.1, A31M_RS00155, A31M_RS18355, A31M_RS00165, A31M_RS00170, A31M_RS06575, WP_000724161.1, WP_001350149.1, A31M_RS06570, WP_001171700.1, A31M_RS06585, A31M_RS04335, A31M_RS09595, WP_000091263.1, A31M_RS10130, A31M_RS10125, WP_000048190.1, A31M_RS22845, WP_071526771.1, WP_071525855.1, WP_001350425.1, A31M_RS01960, A31M_RS10145, WP_001170643.1, A31M_RS12655, A31M_RS22020, A31M_RS15725, A31M_RS10150, A31M_RS00360, WP_001350266.1, WP_000144110.1, A31M_RS00355, WP_001179744.1, A31M_RS00365, A31M_RS07060, WP_001195407.1, A31M_RS22590, A31M_RS02795, WP_000799949.1, WP_001289178.1, WP_000858555.1, WP_000853185.1, A31M_RS22615, WP_000706582.1, A31M_RS18200, WP_001350199.1, A31M_RS20720, WP_001149592.1, A31M_RS02105, A31M_RS22565, WP_000789981.1